One subsystem of AGORA2 Staphylococcus aureus M0326, a genome-scale metabolic model of Staphylococcus aureus M0326, version 2.01: 11 reactions and 10 genes.

1. acyl-carrier protein synthase, EC 2.7.8.7
   apoprotein + Coenzyme A => acyl carrier protein + proton + adenosine 3,5-bismonophosphate(4-)  (cytosol)
   Genes: SYE_RS12360

2. 3-methyl-2-oxobutanoate hydroxymethyltransferase, EC 2.1.2.11
   3-methyl-2-oxobutanoate + Water + 5,10-Methylenetetrahydrofolate => 2-Dehydropantoate + 5,6,7,8-Tetrahydrofolate  (cytosol)
   Genes: 1157020.3.2109.peg

3. 2-dehydropantoate 2-reductase, EC 1.1.1.169
   2-Dehydropantoate + proton + Nicotinamide adenine dinucleotide phosphate - reduced => Nicotinamide adenine dinucleotide phosphate + (R)-Pantoate  (cytosol)
   Genes: 1157020.3.1957.peg or 1157020.3.2110.peg

4. pantothenate synthase, EC 6.3.2.1
   beta-alanine + ATP + (R)-Pantoate => AMP + proton + (R)-Pantothenate + Diphosphate  (cytosol)
   Genes: 1157020.3.2108.peg

5. Pantothenate Kinase, EC 2.7.1.33
   ATP + (R)-Pantothenate => D-4-Phosphopantothenate + ADP + proton  (cytosol)
   Genes: 1157020.3.1661_8.peg

6. Phosphopantothenate-Cysteine Ligase, EC 6.3.2.-, 6.3.2.5
   D-4-Phosphopantothenate + ATP + L-cysteine => N-((R)-4-Phosphopantothenoyl)-L-cysteine + AMP + proton + Diphosphate  (cytosol)
   Genes: SYE_RS07630

7. Phosphopantothenoylcysteine Decarboxylase, EC 4.1.1.36
   N-((R)-4-Phosphopantothenoyl)-L-cysteine + proton => Carbon dioxide + Pantetheine 4-phosphate  (cytosol)
   Genes: 1157020.3.683.peg

8. Phosphopantetheine Adenylyltransferase (Ec 2.7.7.3)
   ATP + proton + Pantetheine 4-phosphate => Dephospho-CoA + Diphosphate  (cytosol)
   Genes: 1157020.3.589_15.peg

9. Dephospho Coenzyme A Kinase, EC 2.7.1.24
   ATP + Dephospho-CoA => ADP + Coenzyme A + proton  (cytosol)
   Genes: 1157020.3.1204_12.peg

10. ATP:Pantothenate 4-Phosphotransferase, EC 2.7.1.33
   ATP + pantetheine <=> ADP + proton + Pantetheine 4-phosphate  (cytosol)
   Genes: 1157020.3.1661_8.peg

11. (R)-4-Phosphopantothenate:L-Cysteine Ligase Ec:6.3.2.5
   D-4-Phosphopantothenate + CTP + L-cysteine => N-((R)-4-Phosphopantothenoyl)-L-cysteine + CMP + proton + Diphosphate  (cytosol)
   Genes: 1157020.3.683.peg

Genes: SYE_RS12360, 1157020.3.1204_12.peg, 1157020.3.1957.peg, 1157020.3.2110.peg, 1157020.3.2109.peg, 1157020.3.2108.peg, 1157020.3.1661_8.peg, 1157020.3.683.peg, SYE_RS07630, 1157020.3.589_15.peg

Subsystem: CoA synthesis